Benzoxazinoid biosynthesis in Yersinia pestis biovar Microtus str. 91001
Subsystem of Path2Models BMID000000140341, a genome-scale metabolic model of Yersinia pestis biovar Microtus str. 91001. It holds 1 reaction and 1 gene.
The model assigns no subsystems; reactions are grouped by the KEGG pathway of their KEGG reaction, so a group may be only a fragment of its pathway. Arrows are two-way because the pipeline did not curate directions.

- indole + D-glyceraldehyde 3-phosphate ⇌ (1S,2R)-1-C-(indol-3-yl)glycerol 3-phosphate(2-) in the intracellular. (1S,2R)-1-C-(indol-3-yl)glycerol 3-phosphate D-glyceraldehyde-3-phosphate-lyase (EC 4.1.2.8, 4.2.1.20), encoded by YP_2001.